One subsystem of iJDZ836 (ModelSEED/ModelSEEDDatabase), a genome-scale metabolic model of Neurospora crassa OR74A: 3 reactions and 2 genes.

- 2-oxoglutarate + L-tryptophan → L-glutamate + indole-3-pyruvate in the cytosol. TRYPTOPHAN-AMINOTRANSFERASE-RXN (EC 2.6.1.27), encoded by NCU03756 [NCU03756.5].
- indole-3-pyruvate + H+ → CO2 + indole acetaldehyde in the cytosol. 4.1.1.74-RXN, encoded by ilv-5 [NCU02397.5].
- phenylpyruvate + L-tryptophan → L-phenylalanine + indole-3-pyruvate in the cytosol. 2.6.1.28-RXN, encoded by NCU03756 [NCU03756.5].

Subsystem: L-tryptophan degradation VIII (to tryptophol)